Inositol phosphate metabolism in Saccharomyces cerevisiae S288C (part 1 of 2)
Subsystem of wMC1 (hongzhonglu/digital_cell_course), a genome-scale metabolic model of Saccharomyces cerevisiae S288C. It holds 201 reactions and 22 genes.
The model file names no subsystems; reactions are grouped by the subsystem or pathway that their identifiers have in BiGG, VMH, KEGG or MetaCyc, so a group may be only a fragment of its pathway.

1. myo-inositol-1-phosphate synthase (No1) (r_0758No1)
   D-glucose 6-phosphate + 0.000925926 prot_P11986 -> 1D-myo-inositol 1-phosphate  (cytoplasm)
   Genes: INO1

2. myo-inositol 1-phosphatase (arm) (arm_r_0757)
   1D-myo-inositol 1-phosphate + H2O -> pmet_r_0757  (cytoplasm)
   Genes: INM2 or INM1

3. PI synthase (1-16:0, 2-16:1), ER membrane (No1) (r_2454No1)
   CDP-diacylglycerol (1-16:0, 2-16:1) [endoplasmic reticulum membrane] + myo-inositol [endoplasmic reticulum membrane] + 0.000612745 prot_P06197 [cytoplasm] -> H+ [endoplasmic reticulum membrane] + CMP [endoplasmic reticulum membrane] + 1-phosphatidyl-1D-myo-inositol (1-16:0, 2-16:1) [endoplasmic reticulum membrane]
   Genes: PIS1

4. PI synthase (1-16:1, 2-16:1), ER membrane (No1) (r_2455No1)
   CDP-diacylglycerol (1-16:1, 2-16:1) [endoplasmic reticulum membrane] + myo-inositol [endoplasmic reticulum membrane] + 0.000612745 prot_P06197 [cytoplasm] -> H+ [endoplasmic reticulum membrane] + CMP [endoplasmic reticulum membrane] + 1-phosphatidyl-1D-myo-inositol (1-16:1, 2-16:1) [endoplasmic reticulum membrane]
   Genes: PIS1

5. PI synthase (1-18:0, 2-16:1), ER membrane (No1) (r_2456No1)
   CDP-diacylglycerol (1-18:0, 2-16:1) [endoplasmic reticulum membrane] + myo-inositol [endoplasmic reticulum membrane] + 0.000612745 prot_P06197 [cytoplasm] -> H+ [endoplasmic reticulum membrane] + CMP [endoplasmic reticulum membrane] + 1-phosphatidyl-1D-myo-inositol (1-18:0, 2-16:1) [endoplasmic reticulum membrane]
   Genes: PIS1

6. PI synthase (1-18:1, 2-16:1), ER membrane (No1) (r_2457No1)
   CDP-diacylglycerol (1-18:1, 2-16:1) [endoplasmic reticulum membrane] + myo-inositol [endoplasmic reticulum membrane] + 0.000612745 prot_P06197 [cytoplasm] -> H+ [endoplasmic reticulum membrane] + CMP [endoplasmic reticulum membrane] + 1-phosphatidyl-1D-myo-inositol (1-18:1, 2-16:1) [endoplasmic reticulum membrane]
   Genes: PIS1

7. PI synthase (1-16:0, 2-18:1), ER membrane (No1) (r_2458No1)
   CDP-diacylglycerol (1-16:0, 2-18:1) [endoplasmic reticulum membrane] + myo-inositol [endoplasmic reticulum membrane] + 0.000612745 prot_P06197 [cytoplasm] -> H+ [endoplasmic reticulum membrane] + CMP [endoplasmic reticulum membrane] + 1-phosphatidyl-1D-myo-inositol (1-16:0, 2-18:1) [endoplasmic reticulum membrane]
   Genes: PIS1

8. PI synthase (1-16:1, 2-18:1), ER membrane (No1) (r_2459No1)
   CDP-diacylglycerol (1-16:1, 2-18:1) [endoplasmic reticulum membrane] + myo-inositol [endoplasmic reticulum membrane] + 0.000612745 prot_P06197 [cytoplasm] -> H+ [endoplasmic reticulum membrane] + CMP [endoplasmic reticulum membrane] + 1-phosphatidyl-1D-myo-inositol (1-16:1, 2-18:1) [endoplasmic reticulum membrane]
   Genes: PIS1

9. PI synthase (1-18:0, 2-18:1), ER membrane (No1) (r_2460No1)
   CDP-diacylglycerol (1-18:0, 2-18:1) [endoplasmic reticulum membrane] + myo-inositol [endoplasmic reticulum membrane] + 0.000612745 prot_P06197 [cytoplasm] -> H+ [endoplasmic reticulum membrane] + CMP [endoplasmic reticulum membrane] + 1-phosphatidyl-1D-myo-inositol (1-18:0, 2-18:1) [endoplasmic reticulum membrane]
   Genes: PIS1

10. PI synthase (1-18:1, 2-18:1), ER membrane (No1) (r_2461No1)
   CDP-diacylglycerol (1-18:1, 2-18:1) [endoplasmic reticulum membrane] + myo-inositol [endoplasmic reticulum membrane] + 0.000612745 prot_P06197 [cytoplasm] -> H+ [endoplasmic reticulum membrane] + CMP [endoplasmic reticulum membrane] + 1-phosphatidyl-1D-myo-inositol (1-18:1, 2-18:1) [endoplasmic reticulum membrane]
   Genes: PIS1

11. phosphatidylinositol 4-kinase (1-16:0, 2-16:1), cell envelope (arm) (arm_r_2820)
   ATP + 1-phosphatidyl-1D-myo-inositol (1-16:0, 2-16:1) -> pmet_r_2820  (cell envelope)
   Genes: LSB6 or STT4

12. phosphatidylinositol 4-kinase (1-16:1, 2-16:1), cell envelope (arm) (arm_r_2821)
   ATP + 1-phosphatidyl-1D-myo-inositol (1-16:1, 2-16:1) -> pmet_r_2821  (cell envelope)
   Genes: LSB6 or STT4

13. phosphatidylinositol 4-kinase (1-18:0, 2-16:1), cell envelope (arm) (arm_r_2822)
   ATP + 1-phosphatidyl-1D-myo-inositol (1-18:0, 2-16:1) -> pmet_r_2822  (cell envelope)
   Genes: LSB6 or STT4

14. phosphatidylinositol 4-kinase (1-18:1, 2-16:1), cell envelope (arm) (arm_r_2823)
   ATP + 1-phosphatidyl-1D-myo-inositol (1-18:1, 2-16:1) -> pmet_r_2823  (cell envelope)
   Genes: LSB6 or STT4

15. phosphatidylinositol 4-kinase (1-16:0, 2-18:1), cell envelope (arm) (arm_r_2824)
   ATP + 1-phosphatidyl-1D-myo-inositol (1-16:0, 2-18:1) -> pmet_r_2824  (cell envelope)
   Genes: LSB6 or STT4

16. phosphatidylinositol 4-kinase (1-16:1, 2-18:1), cell envelope (arm) (arm_r_2825)
   ATP + 1-phosphatidyl-1D-myo-inositol (1-16:1, 2-18:1) -> pmet_r_2825  (cell envelope)
   Genes: LSB6 or STT4

17. phosphatidylinositol 4-kinase (1-18:0, 2-18:1), cell envelope (arm) (arm_r_2826)
   ATP + 1-phosphatidyl-1D-myo-inositol (1-18:0, 2-18:1) -> pmet_r_2826  (cell envelope)
   Genes: LSB6 or STT4

18. phosphatidylinositol 4-kinase (1-18:1, 2-18:1), cell envelope (arm) (arm_r_2827)
   ATP + 1-phosphatidyl-1D-myo-inositol (1-18:1, 2-18:1) -> pmet_r_2827  (cell envelope)
   Genes: LSB6 or STT4

19. phosphatidylinositol 4-kinase (1-16:0, 2-16:1), vacuolar membrane (No1) (r_2828No1)
   1-phosphatidyl-1D-myo-inositol (1-16:0, 2-16:1) [vacuolar membrane] + ATP [vacuolar membrane] + 0.000100281 prot_P42951 [cytoplasm] -> H+ [vacuolar membrane] + ADP [vacuolar membrane] + 1-phosphatidyl-1D-myo-inositol 4-phosphate (1-16:0, 2-16:1) [vacuolar membrane]
   Genes: LSB6

20. phosphatidylinositol 4-kinase (1-16:1, 2-16:1), vacuolar membrane (No1) (r_2829No1)
   ATP [vacuolar membrane] + 1-phosphatidyl-1D-myo-inositol (1-16:1, 2-16:1) [vacuolar membrane] + 0.000100281 prot_P42951 [cytoplasm] -> H+ [vacuolar membrane] + ADP [vacuolar membrane] + 1-phosphatidyl-1D-myo-inositol 4-phosphate (1-16:1, 2-16:1) [vacuolar membrane]
   Genes: LSB6

21. phosphatidylinositol 4-kinase (1-18:0, 2-16:1), vacuolar membrane (No1) (r_2830No1)
   ATP [vacuolar membrane] + 1-phosphatidyl-1D-myo-inositol (1-18:0, 2-16:1) [vacuolar membrane] + 0.000100281 prot_P42951 [cytoplasm] -> H+ [vacuolar membrane] + ADP [vacuolar membrane] + 1-phosphatidyl-1D-myo-inositol 4-phosphate (1-18:0, 2-16:1) [vacuolar membrane]
   Genes: LSB6

22. phosphatidylinositol 4-kinase (1-18:1, 2-16:1), vacuolar membrane (No1) (r_2831No1)
   ATP [vacuolar membrane] + 1-phosphatidyl-1D-myo-inositol (1-18:1, 2-16:1) [vacuolar membrane] + 0.000100281 prot_P42951 [cytoplasm] -> H+ [vacuolar membrane] + ADP [vacuolar membrane] + 1-phosphatidyl-1D-myo-inositol 4-phosphate (1-18:1, 2-16:1) [vacuolar membrane]
   Genes: LSB6

23. phosphatidylinositol 4-kinase (1-16:0, 2-18:1), vacuolar membrane (No1) (r_2832No1)
   ATP [vacuolar membrane] + 1-phosphatidyl-1D-myo-inositol (1-16:0, 2-18:1) [vacuolar membrane] + 0.000100281 prot_P42951 [cytoplasm] -> H+ [vacuolar membrane] + ADP [vacuolar membrane] + 1-phosphatidyl-1D-myo-inositol 4-phosphate (1-16:0, 2-18:1) [vacuolar membrane]
   Genes: LSB6

24. phosphatidylinositol 4-kinase (1-16:1, 2-18:1), vacuolar membrane (No1) (r_2833No1)
   ATP [vacuolar membrane] + 1-phosphatidyl-1D-myo-inositol (1-16:1, 2-18:1) [vacuolar membrane] + 0.000100281 prot_P42951 [cytoplasm] -> H+ [vacuolar membrane] + ADP [vacuolar membrane] + 1-phosphatidyl-1D-myo-inositol 4-phosphate (1-16:1, 2-18:1) [vacuolar membrane]
   Genes: LSB6

25. phosphatidylinositol 4-kinase (1-18:0, 2-18:1), vacuolar membrane (No1) (r_2834No1)
   ATP [vacuolar membrane] + 1-phosphatidyl-1D-myo-inositol (1-18:0, 2-18:1) [vacuolar membrane] + 0.000100281 prot_P42951 [cytoplasm] -> H+ [vacuolar membrane] + ADP [vacuolar membrane] + 1-phosphatidyl-1D-myo-inositol 4-phosphate (1-18:0, 2-18:1) [vacuolar membrane]
   Genes: LSB6

26. phosphatidylinositol 4-kinase (1-18:1, 2-18:1), vacuolar membrane (No1) (r_2835No1)
   ATP [vacuolar membrane] + 1-phosphatidyl-1D-myo-inositol (1-18:1, 2-18:1) [vacuolar membrane] + 0.000100281 prot_P42951 [cytoplasm] -> H+ [vacuolar membrane] + ADP [vacuolar membrane] + 1-phosphatidyl-1D-myo-inositol 4-phosphate (1-18:1, 2-18:1) [vacuolar membrane]
   Genes: LSB6

27. phosphatidylinositol 4-kinase (1-16:0, 2-16:1), nucleus (No1) (r_2844No1)
   ATP [nucleus] + 1-phosphatidyl-1D-myo-inositol (1-16:0, 2-16:1) [nucleus] + 0.000100281 prot_P39104 [cytoplasm] -> ADP [nucleus] + H+ [nucleus] + 1-phosphatidyl-1D-myo-inositol 4-phosphate (1-16:0, 2-16:1) [nucleus]
   Genes: PIK1

28. PI 4-P 5-kinase (1-16:0, 2-16:1), nucleus (No1) (r_2860No1)
   ATP [nucleus] + 1-phosphatidyl-1D-myo-inositol 4-phosphate (1-16:0, 2-16:1) [nucleus] + 0.000155253 prot_P38994 [cytoplasm] -> ADP [nucleus] + H+ [nucleus] + 1-phosphatidyl-1D-myo-inositol 4,5-bisphosphate (1-16:0, 2-16:1) [nucleus]
   Genes: MSS4

29. PI 4,5-P2 phospholipase C (1-16:0, 2-16:1), nucleus (No1) (r_3090No1)
   H2O [nucleus] + 1-phosphatidyl-1D-myo-inositol 4,5-bisphosphate (1-16:0, 2-16:1) [nucleus] + 3.20233e-07 prot_P32383 [cytoplasm] -> 1D-myo-inositol 1,4,5-trisphosphate [nucleus] + H+ [nucleus] + diglyceride (1-16:0, 2-16:1) [nucleus]
   Genes: PLC1

30. inositol-1,4,5-triphosphate 6-kinase, nucleus (No1) (r_0574No1)
   1D-myo-inositol 1,4,5-trisphosphate [nucleus] + ATP [nucleus] + H+ [nucleus] + 2.3125e-05 prot_P07250 [cytoplasm] -> 1D-myo-inositol 1,4,5,6-tetrakisphosphate [nucleus] + ADP [nucleus]
   Genes: ARG82

31. inositol-1,4,5,6- tetrakisphosphate 3-kinase, nucleus (No1) (r_0573No1)
   1D-myo-inositol 1,4,5,6-tetrakisphosphate [nucleus] + ATP [nucleus] + H+ [nucleus] + 2.3125e-05 prot_P07250 [cytoplasm] -> ADP [nucleus] + myo-inositol 1,3,4,5,6-pentakisphosphate [nucleus]
   Genes: ARG82

32. inositol-1,3,4,5,6-pentakisphosphate 2-kinase (No1) (r_0571No1)
   ATP [nucleus] + H+ [nucleus] + myo-inositol 1,3,4,5,6-pentakisphosphate [nucleus] + 0.000378444 prot_Q06667 [cytoplasm] -> ADP [nucleus] + myo-inositol hexakisphosphate [nucleus]
   Genes: IPK1

33. inositol-1,4,5-trisphosphate 3-kinase, nucleus (No1) (r_0575No1)
   1D-myo-inositol 1,4,5-trisphosphate [nucleus] + ATP [nucleus] + H+ [nucleus] + 2.3125e-05 prot_P07250 [cytoplasm] -> 1D-myo-inositol 1,3,4,5-tetrakisphosphate [nucleus] + ADP [nucleus]
   Genes: ARG82

34. inositol-1,3,4,5-triphosphate 6-kinase, nucleus (No1) (r_0572No1)
   1D-myo-inositol 1,3,4,5-tetrakisphosphate [nucleus] + ATP [nucleus] + H+ [nucleus] + 2.3125e-05 prot_P07250 [cytoplasm] -> ADP [nucleus] + myo-inositol 1,3,4,5,6-pentakisphosphate [nucleus]
   Genes: ARG82

35. phosphatidylinositol 4-kinase (1-16:1, 2-16:1), nucleus (No1) (r_2845No1)
   ATP [nucleus] + 1-phosphatidyl-1D-myo-inositol (1-16:1, 2-16:1) [nucleus] + 0.000100281 prot_P39104 [cytoplasm] -> ADP [nucleus] + H+ [nucleus] + 1-phosphatidyl-1D-myo-inositol 4-phosphate (1-16:1, 2-16:1) [nucleus]
   Genes: PIK1

36. PI 4-P 5-kinase (1-16:1, 2-16:1), nucleus (No1) (r_2861No1)
   ATP [nucleus] + 1-phosphatidyl-1D-myo-inositol 4-phosphate (1-16:1, 2-16:1) [nucleus] + 0.000155253 prot_P38994 [cytoplasm] -> ADP [nucleus] + H+ [nucleus] + 1-phosphatidyl-1D-myo-inositol 4,5-bisphosphate (1-16:1, 2-16:1) [nucleus]
   Genes: MSS4

37. PI 4,5-P2 phospholipase C (1-16:1, 2-16:1), nucleus (No1) (r_3091No1)
   H2O [nucleus] + 1-phosphatidyl-1D-myo-inositol 4,5-bisphosphate (1-16:1, 2-16:1) [nucleus] + 3.20233e-07 prot_P32383 [cytoplasm] -> 1D-myo-inositol 1,4,5-trisphosphate [nucleus] + H+ [nucleus] + diglyceride (1-16:1, 2-16:1) [nucleus]
   Genes: PLC1

38. phosphatidylinositol 4-kinase (1-18:0, 2-16:1), nucleus (No1) (r_2846No1)
   ATP [nucleus] + 1-phosphatidyl-1D-myo-inositol (1-18:0, 2-16:1) [nucleus] + 0.000100281 prot_P39104 [cytoplasm] -> ADP [nucleus] + H+ [nucleus] + 1-phosphatidyl-1D-myo-inositol 4-phosphate (1-18:0, 2-16:1) [nucleus]
   Genes: PIK1

39. PI 4-P 5-kinase (1-18:0, 2-16:1), nucleus (No1) (r_2862No1)
   ATP [nucleus] + 1-phosphatidyl-1D-myo-inositol 4-phosphate (1-18:0, 2-16:1) [nucleus] + 0.000155253 prot_P38994 [cytoplasm] -> ADP [nucleus] + H+ [nucleus] + 1-phosphatidyl-1D-myo-inositol 4,5-bisphosphate (1-18:0, 2-16:1) [nucleus]
   Genes: MSS4

40. PI 4,5-P2 phospholipase C (1-18:0, 2-16:1), nucleus (No1) (r_3092No1)
   H2O [nucleus] + 1-phosphatidyl-1D-myo-inositol 4,5-bisphosphate (1-18:0, 2-16:1) [nucleus] + 3.20233e-07 prot_P32383 [cytoplasm] -> 1D-myo-inositol 1,4,5-trisphosphate [nucleus] + H+ [nucleus] + diglyceride (1-18:0, 2-16:1) [nucleus]
   Genes: PLC1

41. phosphatidylinositol 4-kinase (1-18:1, 2-16:1), nucleus (No1) (r_2847No1)
   ATP [nucleus] + 1-phosphatidyl-1D-myo-inositol (1-18:1, 2-16:1) [nucleus] + 0.000100281 prot_P39104 [cytoplasm] -> ADP [nucleus] + H+ [nucleus] + 1-phosphatidyl-1D-myo-inositol 4-phosphate (1-18:1, 2-16:1) [nucleus]
   Genes: PIK1

42. PI 4-P 5-kinase (1-18:1, 2-16:1), nucleus (No1) (r_2863No1)
   ATP [nucleus] + 1-phosphatidyl-1D-myo-inositol 4-phosphate (1-18:1, 2-16:1) [nucleus] + 0.000155253 prot_P38994 [cytoplasm] -> ADP [nucleus] + H+ [nucleus] + 1-phosphatidyl-1D-myo-inositol 4,5-bisphosphate (1-18:1, 2-16:1) [nucleus]
   Genes: MSS4

43. PI 4,5-P2 phospholipase C (1-18:1, 2-16:1), nucleus (No1) (r_3093No1)
   H2O [nucleus] + 1-phosphatidyl-1D-myo-inositol 4,5-bisphosphate (1-18:1, 2-16:1) [nucleus] + 3.20233e-07 prot_P32383 [cytoplasm] -> 1D-myo-inositol 1,4,5-trisphosphate [nucleus] + H+ [nucleus] + diglyceride (1-18:1, 2-16:1) [nucleus]
   Genes: PLC1

44. phosphatidylinositol 4-kinase (1-16:0, 2-18:1), nucleus (No1) (r_2848No1)
   ATP [nucleus] + 1-phosphatidyl-1D-myo-inositol (1-16:0, 2-18:1) [nucleus] + 0.000100281 prot_P39104 [cytoplasm] -> ADP [nucleus] + H+ [nucleus] + 1-phosphatidyl-1D-myo-inositol 4-phosphate (1-16:0, 2-18:1) [nucleus]
   Genes: PIK1

45. PI 4-P 5-kinase (1-16:0, 2-18:1), nucleus (No1) (r_2864No1)
   ATP [nucleus] + 1-phosphatidyl-1D-myo-inositol 4-phosphate (1-16:0, 2-18:1) [nucleus] + 0.000155253 prot_P38994 [cytoplasm] -> ADP [nucleus] + H+ [nucleus] + 1-phosphatidyl-1D-myo-inositol 4,5-bisphosphate (1-16:0, 2-18:1) [nucleus]
   Genes: MSS4

46. PI 4,5-P2 phospholipase C (1-16:0, 2-18:1), nucleus (No1) (r_3094No1)
   H2O [nucleus] + 1-phosphatidyl-1D-myo-inositol 4,5-bisphosphate (1-16:0, 2-18:1) [nucleus] + 3.20233e-07 prot_P32383 [cytoplasm] -> 1D-myo-inositol 1,4,5-trisphosphate [nucleus] + H+ [nucleus] + diglyceride (1-16:0, 2-18:1) [nucleus]
   Genes: PLC1

47. phosphatidylinositol 4-kinase (1-16:1, 2-18:1), nucleus (No1) (r_2849No1)
   ATP [nucleus] + 1-phosphatidyl-1D-myo-inositol (1-16:1, 2-18:1) [nucleus] + 0.000100281 prot_P39104 [cytoplasm] -> ADP [nucleus] + H+ [nucleus] + 1-phosphatidyl-1D-myo-inositol 4-phosphate (1-16:1, 2-18:1) [nucleus]
   Genes: PIK1

48. PI 4-P 5-kinase (1-16:1, 2-18:1), nucleus (No1) (r_2865No1)
   ATP [nucleus] + 1-phosphatidyl-1D-myo-inositol 4-phosphate (1-16:1, 2-18:1) [nucleus] + 0.000155253 prot_P38994 [cytoplasm] -> ADP [nucleus] + H+ [nucleus] + 1-phosphatidyl-1D-myo-inositol 4,5-bisphosphate (1-16:1, 2-18:1) [nucleus]
   Genes: MSS4

49. PI 4,5-P2 phospholipase C (1-16:1, 2-18:1), nucleus (No1) (r_3095No1)
   H2O [nucleus] + 1-phosphatidyl-1D-myo-inositol 4,5-bisphosphate (1-16:1, 2-18:1) [nucleus] + 3.20233e-07 prot_P32383 [cytoplasm] -> 1D-myo-inositol 1,4,5-trisphosphate [nucleus] + H+ [nucleus] + diglyceride (1-16:1, 2-18:1) [nucleus]
   Genes: PLC1

50. phosphatidylinositol 4-kinase (1-18:0, 2-18:1), nucleus (No1) (r_2850No1)
   ATP [nucleus] + 1-phosphatidyl-1D-myo-inositol (1-18:0, 2-18:1) [nucleus] + 0.000100281 prot_P39104 [cytoplasm] -> ADP [nucleus] + H+ [nucleus] + 1-phosphatidyl-1D-myo-inositol 4-phosphate (1-18:0, 2-18:1) [nucleus]
   Genes: PIK1

51. PI 4-P 5-kinase (1-18:0, 2-18:1), nucleus (No1) (r_2866No1)
   ATP [nucleus] + 1-phosphatidyl-1D-myo-inositol 4-phosphate (1-18:0, 2-18:1) [nucleus] + 0.000155253 prot_P38994 [cytoplasm] -> ADP [nucleus] + H+ [nucleus] + 1-phosphatidyl-1D-myo-inositol 4,5-bisphosphate (1-18:0, 2-18:1) [nucleus]
   Genes: MSS4

52. PI 4,5-P2 phospholipase C (1-18:0, 2-18:1), nucleus (No1) (r_3096No1)
   H2O [nucleus] + 1-phosphatidyl-1D-myo-inositol 4,5-bisphosphate (1-18:0, 2-18:1) [nucleus] + 3.20233e-07 prot_P32383 [cytoplasm] -> 1D-myo-inositol 1,4,5-trisphosphate [nucleus] + H+ [nucleus] + diglyceride (1-18:0, 2-18:1) [nucleus]
   Genes: PLC1

53. phosphatidylinositol 4-kinase (1-18:1, 2-18:1), nucleus (No1) (r_2851No1)
   ATP [nucleus] + 1-phosphatidyl-1D-myo-inositol (1-18:1, 2-18:1) [nucleus] + 0.000100281 prot_P39104 [cytoplasm] -> ADP [nucleus] + H+ [nucleus] + 1-phosphatidyl-1D-myo-inositol 4-phosphate (1-18:1, 2-18:1) [nucleus]
   Genes: PIK1

54. PI 4-P 5-kinase (1-18:1, 2-18:1), nucleus (No1) (r_2867No1)
   ATP [nucleus] + 1-phosphatidyl-1D-myo-inositol 4-phosphate (1-18:1, 2-18:1) [nucleus] + 0.000155253 prot_P38994 [cytoplasm] -> ADP [nucleus] + H+ [nucleus] + 1-phosphatidyl-1D-myo-inositol 4,5-bisphosphate (1-18:1, 2-18:1) [nucleus]
   Genes: MSS4

55. PI 4,5-P2 phospholipase C (1-18:1, 2-18:1), nucleus (No1) (r_3097No1)
   H2O [nucleus] + 1-phosphatidyl-1D-myo-inositol 4,5-bisphosphate (1-18:1, 2-18:1) [nucleus] + 3.20233e-07 prot_P32383 [cytoplasm] -> 1D-myo-inositol 1,4,5-trisphosphate [nucleus] + H+ [nucleus] + diglyceride (1-18:1, 2-18:1) [nucleus]
   Genes: PLC1

56. phosphatidylinositol 3-kinase (1-16:0, 2-16:1), vacuolar membrane (No1) (r_2852No1)
   1-phosphatidyl-1D-myo-inositol (1-16:0, 2-16:1) [vacuolar membrane] + ATP [vacuolar membrane] + 1.73611 prot_P22219 [cytoplasm] + 1.73611 prot_P22543 [cytoplasm] -> H+ [vacuolar membrane] + ADP [vacuolar membrane] + 1-phosphatidyl-1D-myo-inositol 3-phosphate (1-16:0, 2-16:1) [vacuolar membrane]
   Genes: VPS15 and VPS34

57. PI 3-P 5-kinase (1-16:0, 2-16:1), vacuolar membrane (No1) (r_2876No1)
   ATP [vacuolar membrane] + 1-phosphatidyl-1D-myo-inositol 3-phosphate (1-16:0, 2-16:1) [vacuolar membrane] + 4.9781e-06 prot_P34756 [cytoplasm] -> H+ [vacuolar membrane] + ADP [vacuolar membrane] + 1-phosphatidyl-1D-myo-inositol 3,5-bisphosphate (1-16:0, 2-16:1) [vacuolar membrane]
   Genes: FAB1

58. phosphatidylinositol 3-kinase (1-16:1, 2-16:1), vacuolar membrane (No1) (r_2853No1)
   ATP [vacuolar membrane] + 1-phosphatidyl-1D-myo-inositol (1-16:1, 2-16:1) [vacuolar membrane] + 1.73611 prot_P22219 [cytoplasm] + 1.73611 prot_P22543 [cytoplasm] -> H+ [vacuolar membrane] + ADP [vacuolar membrane] + 1-phosphatidyl-1D-myo-inositol 3-phosphate (1-16:1, 2-16:1) [vacuolar membrane]
   Genes: VPS15 and VPS34

59. PI 3-P 5-kinase (1-16:1, 2-16:1), vacuolar membrane (No1) (r_2877No1)
   ATP [vacuolar membrane] + 1-phosphatidyl-1D-myo-inositol 3-phosphate (1-16:1, 2-16:1) [vacuolar membrane] + 4.9781e-06 prot_P34756 [cytoplasm] -> H+ [vacuolar membrane] + ADP [vacuolar membrane] + 1-phosphatidyl-1D-myo-inositol 3,5-bisphosphate (1-16:1, 2-16:1) [vacuolar membrane]
   Genes: FAB1

60. phosphatidylinositol 3-kinase (1-18:0, 2-16:1), vacuolar membrane (No1) (r_2854No1)
   ATP [vacuolar membrane] + 1-phosphatidyl-1D-myo-inositol (1-18:0, 2-16:1) [vacuolar membrane] + 1.73611 prot_P22219 [cytoplasm] + 1.73611 prot_P22543 [cytoplasm] -> H+ [vacuolar membrane] + ADP [vacuolar membrane] + 1-phosphatidyl-1D-myo-inositol 3-phosphate (1-18:0, 2-16:1) [vacuolar membrane]
   Genes: VPS15 and VPS34

61. PI 3-P 5-kinase (1-18:0, 2-16:1), vacuolar membrane (No1) (r_2878No1)
   ATP [vacuolar membrane] + 1-phosphatidyl-1D-myo-inositol 3-phosphate (1-18:0, 2-16:1) [vacuolar membrane] + 4.9781e-06 prot_P34756 [cytoplasm] -> H+ [vacuolar membrane] + ADP [vacuolar membrane] + 1-phosphatidyl-1D-myo-inositol 3,5-bisphosphate (1-18:0, 2-16:1) [vacuolar membrane]
   Genes: FAB1

62. phosphatidylinositol 3-kinase (1-18:1, 2-16:1), vacuolar membrane (No1) (r_2855No1)
   ATP [vacuolar membrane] + 1-phosphatidyl-1D-myo-inositol (1-18:1, 2-16:1) [vacuolar membrane] + 1.73611 prot_P22219 [cytoplasm] + 1.73611 prot_P22543 [cytoplasm] -> H+ [vacuolar membrane] + ADP [vacuolar membrane] + 1-phosphatidyl-1D-myo-inositol 3-phosphate (1-18:1, 2-16:1) [vacuolar membrane]
   Genes: VPS15 and VPS34

63. PI 3-P 5-kinase (1-18:1, 2-16:1), vacuolar membrane (No1) (r_2879No1)
   ATP [vacuolar membrane] + 1-phosphatidyl-1D-myo-inositol 3-phosphate (1-18:1, 2-16:1) [vacuolar membrane] + 4.9781e-06 prot_P34756 [cytoplasm] -> H+ [vacuolar membrane] + ADP [vacuolar membrane] + 1-phosphatidyl-1D-myo-inositol 3,5-bisphosphate (1-18:1, 2-16:1) [vacuolar membrane]
   Genes: FAB1

64. phosphatidylinositol 3-kinase (1-16:0, 2-18:1), vacuolar membrane (No1) (r_2856No1)
   ATP [vacuolar membrane] + 1-phosphatidyl-1D-myo-inositol (1-16:0, 2-18:1) [vacuolar membrane] + 1.73611 prot_P22219 [cytoplasm] + 1.73611 prot_P22543 [cytoplasm] -> H+ [vacuolar membrane] + ADP [vacuolar membrane] + 1-phosphatidyl-1D-myo-inositol 3-phosphate (1-16:0, 2-18:1) [vacuolar membrane]
   Genes: VPS15 and VPS34

65. PI 3-P 5-kinase (1-16:0, 2-18:1), vacuolar membrane (No1) (r_2880No1)
   ATP [vacuolar membrane] + 1-phosphatidyl-1D-myo-inositol 3-phosphate (1-16:0, 2-18:1) [vacuolar membrane] + 4.9781e-06 prot_P34756 [cytoplasm] -> H+ [vacuolar membrane] + ADP [vacuolar membrane] + 1-phosphatidyl-1D-myo-inositol 3,5-bisphosphate (1-16:0, 2-18:1) [vacuolar membrane]
   Genes: FAB1

66. phosphatidylinositol 3-kinase (1-16:1, 2-18:1), vacuolar membrane (No1) (r_2857No1)
   ATP [vacuolar membrane] + 1-phosphatidyl-1D-myo-inositol (1-16:1, 2-18:1) [vacuolar membrane] + 1.73611 prot_P22219 [cytoplasm] + 1.73611 prot_P22543 [cytoplasm] -> H+ [vacuolar membrane] + ADP [vacuolar membrane] + 1-phosphatidyl-1D-myo-inositol 3-phosphate (1-16:1, 2-18:1) [vacuolar membrane]
   Genes: VPS15 and VPS34

67. PI 3-P 5-kinase (1-16:1, 2-18:1), vacuolar membrane (No1) (r_2881No1)
   ATP [vacuolar membrane] + 1-phosphatidyl-1D-myo-inositol 3-phosphate (1-16:1, 2-18:1) [vacuolar membrane] + 4.9781e-06 prot_P34756 [cytoplasm] -> H+ [vacuolar membrane] + ADP [vacuolar membrane] + 1-phosphatidyl-1D-myo-inositol 3,5-bisphosphate (1-16:1, 2-18:1) [vacuolar membrane]
   Genes: FAB1

68. phosphatidylinositol 3-kinase (1-18:0, 2-18:1), vacuolar membrane (No1) (r_2858No1)
   ATP [vacuolar membrane] + 1-phosphatidyl-1D-myo-inositol (1-18:0, 2-18:1) [vacuolar membrane] + 1.73611 prot_P22219 [cytoplasm] + 1.73611 prot_P22543 [cytoplasm] -> H+ [vacuolar membrane] + ADP [vacuolar membrane] + 1-phosphatidyl-1D-myo-inositol 3-phosphate (1-18:0, 2-18:1) [vacuolar membrane]
   Genes: VPS15 and VPS34

69. PI 3-P 5-kinase (1-18:0, 2-18:1), vacuolar membrane (No1) (r_2882No1)
   ATP [vacuolar membrane] + 1-phosphatidyl-1D-myo-inositol 3-phosphate (1-18:0, 2-18:1) [vacuolar membrane] + 4.9781e-06 prot_P34756 [cytoplasm] -> H+ [vacuolar membrane] + ADP [vacuolar membrane] + 1-phosphatidyl-1D-myo-inositol 3,5-bisphosphate (1-18:0, 2-18:1) [vacuolar membrane]
   Genes: FAB1

70. phosphatidylinositol 3-kinase (1-18:1, 2-18:1), vacuolar membrane (No1) (r_2859No1)
   ATP [vacuolar membrane] + 1-phosphatidyl-1D-myo-inositol (1-18:1, 2-18:1) [vacuolar membrane] + 1.73611 prot_P22219 [cytoplasm] + 1.73611 prot_P22543 [cytoplasm] -> H+ [vacuolar membrane] + ADP [vacuolar membrane] + 1-phosphatidyl-1D-myo-inositol 3-phosphate (1-18:1, 2-18:1) [vacuolar membrane]
   Genes: VPS15 and VPS34

71. PI 3-P 5-kinase (1-18:1, 2-18:1), vacuolar membrane (No1) (r_2883No1)
   ATP [vacuolar membrane] + 1-phosphatidyl-1D-myo-inositol 3-phosphate (1-18:1, 2-18:1) [vacuolar membrane] + 4.9781e-06 prot_P34756 [cytoplasm] -> H+ [vacuolar membrane] + ADP [vacuolar membrane] + 1-phosphatidyl-1D-myo-inositol 3,5-bisphosphate (1-18:1, 2-18:1) [vacuolar membrane]
   Genes: FAB1

72. PI 4-P 5-kinase (1-16:0, 2-16:1), cell envelope (No1) (r_2868No1)
   ATP [cell envelope] + 1-phosphatidyl-1D-myo-inositol 4-phosphate (1-16:0, 2-16:1) [cell envelope] + 0.000155253 prot_P38994 [cytoplasm] -> H+ [cell envelope] + ADP [cell envelope] + 1-phosphatidyl-1D-myo-inositol 4,5-bisphosphate (1-16:0, 2-16:1) [cell envelope]
   Genes: MSS4

73. PI 4,5-P2 phosphatase (1-16:0, 2-16:1), cell envelope (arm) (arm_r_3192)
   1-phosphatidyl-1D-myo-inositol 4,5-bisphosphate (1-16:0, 2-16:1) + H2O -> pmet_r_3192  (cell envelope)
   Genes: INP51 or INP52 or INP53

74. PI 4-P 5-kinase (1-16:1, 2-16:1), cell envelope (No1) (r_2869No1)
   ATP [cell envelope] + 1-phosphatidyl-1D-myo-inositol 4-phosphate (1-16:1, 2-16:1) [cell envelope] + 0.000155253 prot_P38994 [cytoplasm] -> H+ [cell envelope] + ADP [cell envelope] + 1-phosphatidyl-1D-myo-inositol 4,5-bisphosphate (1-16:1, 2-16:1) [cell envelope]
   Genes: MSS4

75. PI 4,5-P2 phosphatase (1-16:1, 2-16:1), cell envelope (arm) (arm_r_3193)
   1-phosphatidyl-1D-myo-inositol 4,5-bisphosphate (1-16:1, 2-16:1) + H2O -> pmet_r_3193  (cell envelope)
   Genes: INP51 or INP52 or INP53

76. PI 4-P 5-kinase (1-18:0, 2-16:1), cell envelope (No1) (r_2870No1)
   ATP [cell envelope] + 1-phosphatidyl-1D-myo-inositol 4-phosphate (1-18:0, 2-16:1) [cell envelope] + 0.000155253 prot_P38994 [cytoplasm] -> H+ [cell envelope] + ADP [cell envelope] + 1-phosphatidyl-1D-myo-inositol 4,5-bisphosphate (1-18:0, 2-16:1) [cell envelope]
   Genes: MSS4

77. PI 4,5-P2 phosphatase (1-18:0, 2-16:1), cell envelope (arm) (arm_r_3194)
   1-phosphatidyl-1D-myo-inositol 4,5-bisphosphate (1-18:0, 2-16:1) + H2O -> pmet_r_3194  (cell envelope)
   Genes: INP51 or INP52 or INP53

78. PI 4-P 5-kinase (1-18:1, 2-16:1), cell envelope (No1) (r_2871No1)
   ATP [cell envelope] + 1-phosphatidyl-1D-myo-inositol 4-phosphate (1-18:1, 2-16:1) [cell envelope] + 0.000155253 prot_P38994 [cytoplasm] -> H+ [cell envelope] + ADP [cell envelope] + 1-phosphatidyl-1D-myo-inositol 4,5-bisphosphate (1-18:1, 2-16:1) [cell envelope]
   Genes: MSS4

79. PI 4,5-P2 phosphatase (1-18:1, 2-16:1), cell envelope (arm) (arm_r_3195)
   1-phosphatidyl-1D-myo-inositol 4,5-bisphosphate (1-18:1, 2-16:1) + H2O -> pmet_r_3195  (cell envelope)
   Genes: INP51 or INP52 or INP53

80. PI 4-P 5-kinase (1-16:0, 2-18:1), cell envelope (No1) (r_2872No1)
   ATP [cell envelope] + 1-phosphatidyl-1D-myo-inositol 4-phosphate (1-16:0, 2-18:1) [cell envelope] + 0.000155253 prot_P38994 [cytoplasm] -> H+ [cell envelope] + ADP [cell envelope] + 1-phosphatidyl-1D-myo-inositol 4,5-bisphosphate (1-16:0, 2-18:1) [cell envelope]
   Genes: MSS4

81. PI 4,5-P2 phosphatase (1-16:0, 2-18:1), cell envelope (arm) (arm_r_3196)
   1-phosphatidyl-1D-myo-inositol 4,5-bisphosphate (1-16:0, 2-18:1) + H2O -> pmet_r_3196  (cell envelope)
   Genes: INP51 or INP52 or INP53

82. PI 4-P 5-kinase (1-16:1, 2-18:1), cell envelope (No1) (r_2873No1)
   ATP [cell envelope] + 1-phosphatidyl-1D-myo-inositol 4-phosphate (1-16:1, 2-18:1) [cell envelope] + 0.000155253 prot_P38994 [cytoplasm] -> H+ [cell envelope] + ADP [cell envelope] + 1-phosphatidyl-1D-myo-inositol 4,5-bisphosphate (1-16:1, 2-18:1) [cell envelope]
   Genes: MSS4

83. PI 4,5-P2 phosphatase (1-16:1, 2-18:1), cell envelope (arm) (arm_r_3197)
   1-phosphatidyl-1D-myo-inositol 4,5-bisphosphate (1-16:1, 2-18:1) + H2O -> pmet_r_3197  (cell envelope)
   Genes: INP51 or INP52 or INP53

84. PI 4-P 5-kinase (1-18:0, 2-18:1), cell envelope (No1) (r_2874No1)
   ATP [cell envelope] + 1-phosphatidyl-1D-myo-inositol 4-phosphate (1-18:0, 2-18:1) [cell envelope] + 0.000155253 prot_P38994 [cytoplasm] -> H+ [cell envelope] + ADP [cell envelope] + 1-phosphatidyl-1D-myo-inositol 4,5-bisphosphate (1-18:0, 2-18:1) [cell envelope]
   Genes: MSS4

85. PI 4,5-P2 phosphatase (1-18:0, 2-18:1), cell envelope (arm) (arm_r_3198)
   1-phosphatidyl-1D-myo-inositol 4,5-bisphosphate (1-18:0, 2-18:1) + H2O -> pmet_r_3198  (cell envelope)
   Genes: INP51 or INP52 or INP53

86. PI 4-P 5-kinase (1-18:1, 2-18:1), cell envelope (No1) (r_2875No1)
   ATP [cell envelope] + 1-phosphatidyl-1D-myo-inositol 4-phosphate (1-18:1, 2-18:1) [cell envelope] + 0.000155253 prot_P38994 [cytoplasm] -> H+ [cell envelope] + ADP [cell envelope] + 1-phosphatidyl-1D-myo-inositol 4,5-bisphosphate (1-18:1, 2-18:1) [cell envelope]
   Genes: MSS4

87. PI 4,5-P2 phosphatase (1-18:1, 2-18:1), cell envelope (arm) (arm_r_3199)
   1-phosphatidyl-1D-myo-inositol 4,5-bisphosphate (1-18:1, 2-18:1) + H2O -> pmet_r_3199  (cell envelope)
   Genes: INP51 or INP52 or INP53

88. PI 4,5-P2 phospholipase C (1-16:0, 2-16:1), cytoplasm (No1) (r_3082No1)
   H2O + 1-phosphatidyl-1D-myo-inositol 4,5-bisphosphate (1-16:0, 2-16:1) + 3.20233e-07 prot_P32383 -> H+ + diglyceride (1-16:0, 2-16:1) + 1D-myo-inositol 1,4,5-trisphosphate  (cytoplasm)
   Genes: PLC1

89. PI 4,5-P2 phospholipase C (1-16:1, 2-16:1), cytoplasm (No1) (r_3083No1)
   H2O + 1-phosphatidyl-1D-myo-inositol 4,5-bisphosphate (1-16:1, 2-16:1) + 3.20233e-07 prot_P32383 -> H+ + 1D-myo-inositol 1,4,5-trisphosphate + diglyceride (1-16:1, 2-16:1)  (cytoplasm)
   Genes: PLC1

90. PI 4,5-P2 phospholipase C (1-18:0, 2-16:1), cytoplasm (No1) (r_3084No1)
   H2O + 1-phosphatidyl-1D-myo-inositol 4,5-bisphosphate (1-18:0, 2-16:1) + 3.20233e-07 prot_P32383 -> H+ + 1D-myo-inositol 1,4,5-trisphosphate + diglyceride (1-18:0, 2-16:1)  (cytoplasm)
   Genes: PLC1

91. PI 4,5-P2 phospholipase C (1-18:1, 2-16:1), cytoplasm (No1) (r_3085No1)
   H2O + 1-phosphatidyl-1D-myo-inositol 4,5-bisphosphate (1-18:1, 2-16:1) + 3.20233e-07 prot_P32383 -> H+ + 1D-myo-inositol 1,4,5-trisphosphate + diglyceride (1-18:1, 2-16:1)  (cytoplasm)
   Genes: PLC1

92. PI 4,5-P2 phospholipase C (1-16:0, 2-18:1), cytoplasm (No1) (r_3086No1)
   H2O + 1-phosphatidyl-1D-myo-inositol 4,5-bisphosphate (1-16:0, 2-18:1) + 3.20233e-07 prot_P32383 -> H+ + 1D-myo-inositol 1,4,5-trisphosphate + diglyceride (1-16:0, 2-18:1)  (cytoplasm)
   Genes: PLC1

93. PI 4,5-P2 phospholipase C (1-16:1, 2-18:1), cytoplasm (No1) (r_3087No1)
   H2O + 1-phosphatidyl-1D-myo-inositol 4,5-bisphosphate (1-16:1, 2-18:1) + 3.20233e-07 prot_P32383 -> H+ + 1D-myo-inositol 1,4,5-trisphosphate + diglyceride (1-16:1, 2-18:1)  (cytoplasm)
   Genes: PLC1

94. PI 4,5-P2 phospholipase C (1-18:0, 2-18:1), cytoplasm (No1) (r_3088No1)
   H2O + 1-phosphatidyl-1D-myo-inositol 4,5-bisphosphate (1-18:0, 2-18:1) + 3.20233e-07 prot_P32383 -> H+ + 1D-myo-inositol 1,4,5-trisphosphate + diglyceride (1-18:0, 2-18:1)  (cytoplasm)
   Genes: PLC1

95. PI 4,5-P2 phospholipase C (1-18:1, 2-18:1), cytoplasm (No1) (r_3089No1)
   H2O + 1-phosphatidyl-1D-myo-inositol 4,5-bisphosphate (1-18:1, 2-18:1) + 3.20233e-07 prot_P32383 -> H+ + 1D-myo-inositol 1,4,5-trisphosphate + diglyceride (1-18:1, 2-18:1)  (cytoplasm)
   Genes: PLC1